One subsystem of SRR9220042.asm1 (Gibbons-Lab/2021_microbiome_course_data), a genome-scale metabolic model of an organism or community that the file does not name: 73 reactions and 3 genes.
The model file names no subsystems; reactions are grouped by the subsystem or pathway that their identifiers have in BiGG, VMH, KEGG or MetaCyc, so a group may be only a fragment of its pathway.

1. 3 Hydroxyacyl ACPCoA Transacylase
   (R)-3-Hydroxyoctanoyl-[acyl-carrier protein] + CoA ⇌ Acyl carrier protein + (R)-Hydroxyoctanoyl-CoA  (cytosol)

2. R hydroxy acyl CoA thioesterase  C80
   (R)-Hydroxyoctanoyl-CoA + H2O → 3 hydroxyoctanoic acid + CoA + H+  (cytosol)
   Genes: k141_253_10

3. R 3 Hydroxyacid Acyl CoA Synthetase  C80
   3 hydroxyoctanoic acid + ATP + CoA → (R)-Hydroxyoctanoyl-CoA + AMP + Diphosphate  (cytosol)
   Genes: k141_194_112

4. 3R  3 Hydroxyacyl CoANADP oxidoreductase, EC 1.1.1.36
   3-Oxooctanoyl-CoA + H+ + NADPH ⇌ (R)-Hydroxyoctanoyl-CoA + NADP+  (cytosol)
   Genes: k141_234_51

5. R 3 Hydroxyacid Acyl CoA Synthetase  C40
   ATP + (R)-3-Hydroxybutanoate + CoA → (R)-3-Hydroxybutyryl-CoA + AMP + Diphosphate  (cytosol)
   Genes: k141_194_112

6. 3 Hydroxy 4 Acetylthiobutanoyl CoA Hydrolase
   3 Hydroxy 4 acetylthiobutanyl CoA + H2O → 3 Hydroxy 4 acetylthiobutanoic acid + CoA + H+  (cytosol)
   Genes: k141_253_10

7. 3R  3 Hydroxyacyl CoANADP oxidoreductase, EC 1.1.1.36
   3-Oxodecanoyl-CoA + H+ + NADPH ⇌ (R)-Hydroxydecanoyl-CoA + NADP+  (cytosol)
   Genes: k141_234_51

8. R hydroxy acyl CoA thioesterase  C100
   (R)-Hydroxydecanoyl-CoA + H2O → 3 hydroxydecanoic acid + CoA + H+  (cytosol)
   Genes: k141_253_10

9. R 3 Hydroxyacid Acyl CoA Synthetase  C100
   3 hydroxydecanoic acid + ATP + CoA → (R)-Hydroxydecanoyl-CoA + AMP + Diphosphate  (cytosol)
   Genes: k141_194_112

10. 3R  3 Hydroxyacyl CoANADP oxidoreductase
   3 oxo 4Z decenoyl CoA + H+ + NADPH ⇌ 3 Hydroxy 4Z decenoyl CoA + NADP+  (cytosol)
   Genes: k141_234_51

11. 3 hydroxyacyl Coa dehydratase   R  3 hydroxy  4Z  decenyl CoA
   3 Hydroxy 4Z decenoyl CoA ⇌ 2 trans 4 cis decadienoyl CoA + H2O  (cytosol)

12. R hydroxy phenyl acyl CoA thioesterase  C101
   3 Hydroxy 4Z decenoyl CoA + H2O → 3 Hydroxy 4Z decenic acid + CoA + H+  (cytosol)
   Genes: k141_253_10

13. R 3 Hydroxyacid Acyl CoA Synthetase  C101
   3 Hydroxy 4Z decenic acid + ATP + CoA → 3 Hydroxy 4Z decenoyl CoA + AMP + Diphosphate  (cytosol)
   Genes: k141_194_112

14. R  Hydroxyacyl CoANADP oxidoreductase
   3-Oxododecanoyl-CoA + H+ + NADPH ⇌ (R)-3-Hydroxydodecanoyl-CoA + NADP+  (cytosol)
   Genes: k141_234_51

15. R hydroxy acyl CoA thioesterase  C120
   (R)-3-Hydroxydodecanoyl-CoA + H2O → 3 Hydroxydodecanoic acid + CoA + H+  (cytosol)
   Genes: k141_253_10

16. R 3 Hydroxyacid Acyl CoA Synthetase  C120
   3 Hydroxydodecanoic acid + ATP + CoA → (R)-3-Hydroxydodecanoyl-CoA + AMP + Diphosphate  (cytosol)
   Genes: k141_194_112

17. R  Hydroxyacyl CoANADP oxidoreductase
   3 oxo 5Z dodedecenyl CoA + H+ + NADPH ⇌ (R)-Hydroxydodecanoyl-5-en-CoA + NADP+  (cytosol)
   Genes: k141_234_51

18. R hydroxy acyl CoA thioesterase  C121
   (R)-Hydroxydodecanoyl-5-en-CoA + H2O → 3 Hydroxydodecanoic 5 en acid + CoA + H+  (cytosol)
   Genes: k141_253_10

19. R 3 Hydroxyacid Acyl CoA Synthetase  C121
   3 Hydroxydodecanoic 5 en acid + ATP + CoA → (R)-Hydroxydodecanoyl-5-en-CoA + AMP + Diphosphate  (cytosol)
   Genes: k141_194_112

20. R  Hydroxyacyl CoANADP oxidoreductase
   3 oxo 6Z dodedecenyl CoA + H+ + NADPH ⇌ 3 hydroxy 6Z dodedecenyl CoA + NADP+  (cytosol)
   Genes: k141_234_51

21. R hydroxy acyl CoA thioesterase  C121d6
   3 hydroxy 6Z dodedecenyl CoA + H2O → 3 Hydroxydodecanoic 6 en acid + CoA + H+  (cytosol)
   Genes: k141_253_10

22. R 3 Hydroxyacid Acyl CoA Synthetase  C121d6
   3 Hydroxydodecanoic 6 en acid + ATP + CoA → 3 hydroxy 6Z dodedecenyl CoA + AMP + Diphosphate  (cytosol)
   Genes: k141_194_112

23. 3R  3 Hydroxyacyl CoANADP oxidoreductase, EC 1.1.1.36
   3-Oxotetradecanoyl-CoA + H+ + NADPH ⇌ (R)-3-hydroxytetradecanoyl-coa + NADP+  (cytosol)
   Genes: k141_234_51

24. R hydroxy acyl CoA thioesterase  C140
   (R)-3-hydroxytetradecanoyl-coa + H2O → 3 Hydroxytetradecanoic acid + CoA + H+  (cytosol)
   Genes: k141_253_10

25. R 3 Hydroxyacid Acyl CoA Synthetase  C140
   3 Hydroxytetradecanoic acid + ATP + CoA → (R)-3-hydroxytetradecanoyl-coa + AMP + Diphosphate  (cytosol)
   Genes: k141_194_112

26. R  Hydroxyacyl CoANADP oxidoreductase
   3 oxo 5Z tetradecenyl CoA + H+ + NADPH ⇌ 3 hydroxy 5Z tetradecenyl CoA + NADP+  (cytosol)
   Genes: k141_234_51

27. R hydroxy acyl CoA thioesterase  C141
   3 hydroxy 5Z tetradecenyl CoA + H2O → 3 hydroxy 5Z tetradecenic acid + CoA + H+  (cytosol)
   Genes: k141_253_10

28. R 3 Hydroxyacid Acyl CoA Synthetase  C141
   3 hydroxy 5Z tetradecenic acid + ATP + CoA → 3 hydroxy 5Z tetradecenyl CoA + AMP + Diphosphate  (cytosol)
   Genes: k141_194_112

29. R  Hydroxyacyl CoANADP oxidoreductase
   3 oxo 7Z tetradecenyl CoA + H+ + NADPH ⇌ (R)-3-hydroxy-cis-myristol-7-eoyl-CoA + NADP+  (cytosol)
   Genes: k141_234_51

30. R hydroxy acyl CoA thioesterase  C141
   (R)-3-hydroxy-cis-myristol-7-eoyl-CoA + H2O → 3 hydroxy cis myristol 7 en + CoA + H+  (cytosol)
   Genes: k141_253_10

31. R 3 Hydroxyacid Acyl CoA Synthetase  C141
   3 hydroxy cis myristol 7 en + ATP + CoA → (R)-3-hydroxy-cis-myristol-7-eoyl-CoA + AMP + Diphosphate  (cytosol)
   Genes: k141_194_112

32. R  Hydroxyacyl CoANADP oxidoreductase
   3 oxo 5Z 8Z tetradec dienyl CoA + H+ + NADPH ⇌ 3 hydroxy 5Z 8Z tetradecedienyl CoA + NADP+  (cytosol)
   Genes: k141_234_51

33. R hydroxy acyl CoA thioesterase  C142
   3 hydroxy 5Z 8Z tetradecedienyl CoA + H2O → 3 hydroxy 5Z 8Z tetradecedienic acid + CoA + H+  (cytosol)
   Genes: k141_253_10

34. R 3 Hydroxyacid Acyl CoA Synthetase  C142
   3 hydroxy 5Z 8Z tetradecedienic acid + ATP + CoA → 3 hydroxy 5Z 8Z tetradecedienyl CoA + AMP + Diphosphate  (cytosol)
   Genes: k141_194_112

35. 3R  3 Hydroxyacyl CoANADP oxidoreductase, EC 1.1.1.36
   3-Oxohexanoyl-CoA + H+ + NADPH ⇌ (R)-Hydroxyhexanoyl-CoA + NADP+  (cytosol)
   Genes: k141_234_51

36. R hydroxy acyl CoA thioesterase  C60
   (R)-Hydroxyhexanoyl-CoA + H2O → 3 hydroxyhexanoic acid + CoA + H+  (cytosol)
   Genes: k141_253_10

37. R 3 Hydroxyacid Acyl CoA Synthetase  C60
   3 hydroxyhexanoic acid + ATP + CoA → (R)-Hydroxyhexanoyl-CoA + AMP + Diphosphate  (cytosol)
   Genes: k141_194_112

38. 3R  3 Hydroxyacyl CoANADP oxidoreductase
   3 oxoheptanoyl CoA + H+ + NADPH ⇌ 3 Hydroxyheptanoyl CoA + NADP+  (cytosol)
   Genes: k141_234_51

39. R hydroxy acyl CoA thioesterase  C70
   3 Hydroxyheptanoyl CoA + H2O → 3 hydroxyheptanoic acid + CoA + H+  (cytosol)
   Genes: k141_253_10

40. R 3 Hydroxyacid Acyl CoA Synthetase  C70
   3 hydroxyheptanoic acid + ATP + CoA → 3 Hydroxyheptanoyl CoA + AMP + Diphosphate  (cytosol)
   Genes: k141_194_112

41. 3R  3 Hydroxyacyl CoANADP oxidoreductase
   3 Oxononanoyl CoA + H+ + NADPH ⇌ 3 Hydroxynonanoyl CoA + NADP+  (cytosol)
   Genes: k141_234_51

42. R hydroxy acyl CoA thioesterase  C90
   3 Hydroxynonanoyl CoA + H2O → 3 hydroxynonanoic acid + CoA + H+  (cytosol)
   Genes: k141_253_10

43. R 3 Hydroxyacid Acyl CoA Synthetase  C90
   3 hydroxynonanoic acid + ATP + CoA → 3 Hydroxynonanoyl CoA + AMP + Diphosphate  (cytosol)
   Genes: k141_194_112

44. R  Hydroxyacyl CoANADP oxidoreductase
   3 Oxophenyldecanoyl CoA + H+ + NADPH ⇌ 3 Hydroxyphenyldecanoyl CoA + NADP+  (cytosol)
   Genes: k141_234_51

45. R hydroxy phenyl acyl CoA thioesterase  Phenyl C100
   3 Hydroxyphenyldecanoyl CoA + H2O → 3 Hydroxy 10 phenyldecanoic acid + CoA + H+  (cytosol)
   Genes: k141_253_10

46. R 3 Hydroxyacid Acyl CoA Synthetase  Phenyl C100
   3 Hydroxy 10 phenyldecanoic acid + ATP + CoA → 3 Hydroxyphenyldecanoyl CoA + AMP + Diphosphate  (cytosol)
   Genes: k141_194_112

47. R  Hydroxyacyl CoANADP oxidoreductase
   3 Oxophenylbutanoyl CoA + H+ + NADPH ⇌ 3 Hydroxyphenylbutanoyl CoA + NADP+  (cytosol)
   Genes: k141_234_51

48. R hydroxy phenyl acyl CoA thioesterase  Phenyl C40
   3 Hydroxyphenylbutanoyl CoA + H2O → 3 Hydroxyphenylbutanoic acid + CoA + H+  (cytosol)
   Genes: k141_253_10

49. R 3 Hydroxyacid Acyl CoA Synthetase  Phenyl C40
   3 Hydroxyphenylbutanoic acid + ATP + CoA → 3 Hydroxyphenylbutanoyl CoA + AMP + Diphosphate  (cytosol)
   Genes: k141_194_112

50. R  Hydroxyacyl CoANADP oxidoreductase
   3 Oxophenylpentanoyl CoA + H+ + NADPH ⇌ 3 Hydroxyphenylpentanoyl CoA + NADP+  (cytosol)
   Genes: k141_234_51

51. R hydroxy phenyl acyl CoA thioesterase  Phenyl C50
   3 Hydroxyphenylpentanoyl CoA + H2O → 3 Hydroxy 5 phenylpentanoic acic + CoA + H+  (cytosol)
   Genes: k141_253_10

52. R 3 Hydroxyacid Acyl CoA Synthetase  Phenyl C50
   3 Hydroxy 5 phenylpentanoic acic + ATP + CoA → 3 Hydroxyphenylpentanoyl CoA + AMP + Diphosphate  (cytosol)
   Genes: k141_194_112

53. R  Hydroxyacyl CoANADP oxidoreductase
   3 Oxophenylhexanoyl CoA + H+ + NADPH ⇌ 3 Hydroxyphenylhexanoyl CoA + NADP+  (cytosol)
   Genes: k141_234_51

54. R hydroxy phenyl acyl CoA thioesterase  Phenyl C60
   3 Hydroxyphenylhexanoyl CoA + H2O → 3 Hydroxy 6 phenylhexanoic acid + CoA + H+  (cytosol)
   Genes: k141_253_10

55. R 3 Hydroxyacid Acyl CoA Synthetase  Phenyl C60
   3 Hydroxy 6 phenylhexanoic acid + ATP + CoA → 3 Hydroxyphenylhexanoyl CoA + AMP + Diphosphate  (cytosol)
   Genes: k141_194_112

56. R  Hydroxyacyl CoANADP oxidoreductase
   3 Oxophenylheptanoyl CoA + H+ + NADPH ⇌ 3 Hydroxyphenylheptanoyl CoA + NADP+  (cytosol)
   Genes: k141_234_51

57. R hydroxy phenyl acyl CoA thioesterase  Phenyl C70
   3 Hydroxyphenylheptanoyl CoA + H2O → 3 Hydroxy 7 phenylheptanoic acid + CoA + H+  (cytosol)
   Genes: k141_253_10

58. R 3 Hydroxyacid Acyl CoA Synthetase  Phenyl C70
   3 Hydroxy 7 phenylheptanoic acid + ATP + CoA → 3 Hydroxyphenylheptanoyl CoA + AMP + Diphosphate  (cytosol)
   Genes: k141_194_112

59. R  Hydroxyacyl CoANADP oxidoreductase
   3 Oxophenyloctanoyl CoA + H+ + NADPH ⇌ 3 Hydroxyphenyloctanoyl CoA + NADP+  (cytosol)
   Genes: k141_234_51

60. R hydroxy phenyl acyl CoA thioesterase  Phenyl C80
   3 Hydroxyphenyloctanoyl CoA + H2O → 3 Hydroxy 8 phenyloctanoic acid + CoA + H+  (cytosol)
   Genes: k141_253_10

61. R 3 Hydroxyacid Acyl CoA Synthetase  Phenyl C80
   3 Hydroxy 8 phenyloctanoic acid + ATP + CoA → 3 Hydroxyphenyloctanoyl CoA + AMP + Diphosphate  (cytosol)
   Genes: k141_194_112

62. R  Hydroxyacyl CoANADP oxidoreductase
   3 Oxophenylnonanoyl CoA + H+ + NADPH ⇌ 3 Hydroxyphenylnonanoyl CoA + NADP+  (cytosol)
   Genes: k141_234_51

63. R hydroxy phenyl acyl CoA thioesterase  Phenyl C90
   3 Hydroxyphenylnonanoyl CoA + H2O → 3 Hydroxy 9 phenylnonanoic acid + CoA + H+  (cytosol)
   Genes: k141_253_10

64. R 3 Hydroxyacid Acyl CoA Synthetase  Phenyl C90
   3 Hydroxy 9 phenylnonanoic acid + ATP + CoA → 3 Hydroxyphenylnonanoyl CoA + AMP + Diphosphate  (cytosol)
   Genes: k141_194_112

65. R  Hydroxyacyl CoANADP oxidoreductase
   3 Oxo 6 acetylthiohexanoyl CoA + H+ + NADPH ⇌ 3 Hydroxy 6 acetylthiohexanoyl CoA + NADP+  (cytosol)
   Genes: k141_234_51

66. R hydroxy acetylthio acyl CoA thioesterase  Acetylthio C60
   3 Hydroxy 6 acetylthiohexanoyl CoA + H2O → 3 Hydroxy 6acetylthiohexanoic acid + CoA + H+  (cytosol)
   Genes: k141_253_10

67. R 3 Hydroxyacid Acyl CoA Synthetase  Acetylthio C60
   3 Hydroxy 6acetylthiohexanoic acid + ATP + CoA → 3 Hydroxy 6 acetylthiohexanoyl CoA + AMP + Diphosphate  (cytosol)
   Genes: k141_194_112

68. R 3 Hydroxyacid Acyl CoA Synthetase  C160
   3 Hydroxyhexadecanoic acid + ATP + CoA → 3 Hydroxyhexadecanoyl CoA + AMP + Diphosphate  (cytosol)
   Genes: k141_194_112

69. R hydroxy acyl CoA thioesterase  C160
   3 Hydroxyhexadecanoyl CoA + H2O → 3 Hydroxyhexadecanoic acid + CoA + H+  (cytosol)
   Genes: k141_253_10

70. R 3 Hydroxyacid Acyl CoA Synthetase  C50
   3 Hydroxypentanoic acid + ATP + CoA → 3 Hydroxpypentoyl CoA + AMP + Diphosphate  (cytosol)
   Genes: k141_194_112

71. R hydroxy acyl CoA thioesterase  C50
   3 Hydroxpypentoyl CoA + H2O → 3 Hydroxypentanoic acid + CoA + H+  (cytosol)
   Genes: k141_253_10

72. R 3 Hydroxyacid Acyl CoA Synthetase  Acetylthio C40
   3 Hydroxy 4 acetylthiobutanoic acid + ATP + CoA → 3 Hydroxy 4 acetylthiobutanyl CoA + AMP + Diphosphate  (cytosol)
   Genes: k141_194_112

73. R hydroxy acetylthio acyl CoA thioesterase  Acetylthio C40
   3 Hydroxy 4 acetylthiobutanyl CoA + H2O → 3 Hydroxy 4 acetylthiobutanoic acid + CoA + H+  (cytosol)
   Genes: k141_253_10

Subsystem: PHAs Metabolism